One subsystem of iHN637_Glucose (FrekMown/chemocobra), a genome-scale metabolic model of an organism or community that the file does not name: 3 reactions and 11 genes.
The model file names no subsystems; reactions are grouped by the subsystem or pathway that their identifiers have in BiGG, VMH, KEGG or MetaCyc, so a group may be only a fragment of its pathway.

reaction | equation | compartment | EC | gene rule | PMID
ATP synthase (four protons for one ATP) | ADP [cytosol] + 4 H+ [extracellular space] + Phosphate [cytosol] ⇌ ATP [cytosol] + H2O [cytosol] + 3 H+ [cytosol] | several | 3.6.3.14 | (CLJU_RS01160 and CLJU_RS01165 and CLJU_RS01170) and (CLJU_RS01175 and CLJU_RS01180 and CLJU_RS01185 and CLJU_RS01190 and atpC) and CLJU_RS01155 | -
Calcium transport via ABC system | ATP [cytosol] + Calcium [extracellular space] + H2O [cytosol] → ADP [cytosol] + Calcium [cytosol] + H+ [cytosol] + Phosphate [cytosol] | several | 3.6.3, 3.6.3.8 | - | -
Thioredoxin reductase (NADPH) | H+ + Nicotinamide adenine dinucleotide phosphate - reduced + Oxidized thioredoxin → Nicotinamide adenine dinucleotide phosphate + Reduced thioredoxin | cytosol | 1.6.4.5, 1.8.1.9 | CLJU_RS13735 or CLJU_RS19940 | -

Genes: CLJU_RS01160, CLJU_RS01165, CLJU_RS01170, CLJU_RS01175, CLJU_RS01180, CLJU_RS01185, CLJU_RS01190, atpC, CLJU_RS01155, CLJU_RS13735, CLJU_RS19940

Subsystem: Oxidative Phosphorylation